One subsystem of Path2Models BMID000000140693, a genome-scale metabolic model of Roseiflexus sp. (strain RS-1): 26 reactions and 43 genes.
The model assigns no subsystems; reactions are grouped by the KEGG pathway of their KEGG reaction, so a group may be only a fragment of its pathway. Arrows are two-way because the pipeline did not curate directions.

1. oxalosuccinate carboxy-lyase (2-oxoglutarate-forming), EC 1.1.1.41, 1.1.1.42, 4.1.1.-
   H(+) + oxalatosuccinate(3-) <=> CO(2) + 2-oxoglutarate  (intracellular)
   Genes: RoseRS_0785

2. 2-oxoglutarate:ferredoxin oxidoreductase (decarboxylating), EC 1.2.7.3
   2 H(+) + CO(2) + 2 reduced ferredoxin + succinyl-CoA(5-) <=> CoA + 2 oxidized ferredoxin + 2-oxoglutarate  (intracellular)
   Genes: RoseRS_1368 or RoseRS_1369 or RoseRS_1370 or RoseRS_1371 or RoseRS_1551 or RoseRS_1552 or RoseRS_1675 or RoseRS_3003 or RoseRS_3396 or RoseRS_3397

3. R00621, EC 1.2.4.2
   2 H(+) + 2-oxoglutarate + Thiamine diphosphate <=> CO(2) + 3-Carboxy-1-hydroxypropyl-ThPP  (intracellular)
   Genes: RoseRS_3396 or RoseRS_1368 or RoseRS_1369 or RoseRS_1370 or RoseRS_1371 or RoseRS_1551 or RoseRS_1552 or RoseRS_1675 or RoseRS_3003 or RoseRS_3397

4. R03316, EC 1.2.4.2
   [Dihydrolipoyllysine-residue succinyltransferase] S-succinyldihydrolipoyllysine + Thiamine diphosphate <=> 3-Carboxy-1-hydroxypropyl-ThPP + Enzyme N6-(lipoyl)lysine  (intracellular)
   Genes: RoseRS_3396 or RoseRS_1368 or RoseRS_1369 or RoseRS_1370 or RoseRS_1371 or RoseRS_1551 or RoseRS_1552 or RoseRS_1675 or RoseRS_3003 or RoseRS_3397

5. R03270, EC 1.2.4.1
   H(+) + [Dihydrolipoyllysine-residue acetyltransferase] S-acetyldihydrolipoyllysine + Thiamine diphosphate <=> 2-Hydroxyethyl-ThPP + Enzyme N6-(lipoyl)lysine  (intracellular)
   Genes: RoseRS_1727 or RoseRS_1728 or RoseRS_2952 or RoseRS_1726 or RoseRS_3003

6. pyruvate:thiamin diphosphate acetaldehydetransferase (decarboxylating), EC 1.2.4.1, 2.2.1.6, 4.1.1.1
   H(+) + H(+) + pyruvate + Thiamine diphosphate <=> CO(2) + 2-Hydroxyethyl-ThPP  (intracellular)
   Genes: RoseRS_1727 or RoseRS_1728 or RoseRS_2952 or RoseRS_0954 or RoseRS_1967 or RoseRS_1968 or RoseRS_1726 or RoseRS_3003 or MetaCyc_GH5Z_1752_MONOMER or MetaCyc_GH5Z_2451_MONOMER

7. GTP:oxaloacetate carboxy-lyase (adding GTP;phosphoenolpyruvate-forming), EC 4.1.1.32
   H(+) + oxaloacetate + GTP <=> CO(2) + GDP(2-) + phosphoenolpyruvate  (intracellular)
   Genes: RoseRS_2496 or RoseRS_2753 or RoseRS_3110 or MetaCyc_GH5Z_2532_MONOMER

8. ITP:oxaloacetate carboxy-lyase (adding ITP; phosphoenolpyruvate-forming), EC 4.1.1.32, 4.1.1.49
   H(+) + CO(2) + phosphoenolpyruvate + IDP <=> ITP(3-) + oxaloacetate  (intracellular)
   Genes: RoseRS_2496 or RoseRS_2753 or RoseRS_3110

9. Succinate:CoA ligase (IDP-forming), EC 6.2.1.4
   H(+) + phosphate + IDP + succinyl-CoA(5-) <=> CoA + succinate(2-) + ITP(3-)  (intracellular)
   Genes: RoseRS_3250 or RoseRS_3930 or RoseRS_4175 or RoseRS_4176

10. Succinate:CoA ligase (ADP-forming), EC 6.2.1.4, 6.2.1.5
   ADP + phosphate + succinyl-CoA(5-) <=> CoA + succinate(2-) + ATP  (intracellular)
   Genes: RoseRS_3250 or RoseRS_3930 or RoseRS_4175 or RoseRS_4176

11. Succinate:CoA ligase (GDP-forming), EC 6.2.1.4
   H(+) + CoA + succinate(2-) + GTP <=> GDP(2-) + phosphate + succinyl-CoA(5-)  (intracellular)
   Genes: RoseRS_3250 or RoseRS_3930

12. succinyl-CoA:enzyme N6-(dihydrolipoyl)lysine S-succinyltransferase, EC 2.3.1.61
   dihydrolipoylprotein + succinyl-CoA(5-) <=> CoA + [Dihydrolipoyllysine-residue succinyltransferase] S-succinyldihydrolipoyllysine  (intracellular)
   Genes: RoseRS_1675 or RoseRS_3397 or RoseRS_1368 or RoseRS_1369 or RoseRS_1370 or RoseRS_1371 or RoseRS_1551 or RoseRS_1552 or RoseRS_3003 or RoseRS_3396

13. Succinate:ubiquinone oxidoreductase, EC 1.3.5.1
   succinate(2-) + Ubiquinone <=> Ubiquinol + fumarate(2-)  (intracellular)
   Genes: RoseRS_2398 or RoseRS_2399 or RoseRS_2400

14. (S)-malate hydro-lyase (fumarate-forming), EC 4.2.1.2
   H2O + fumarate(2-) <=> (S)-malate  (intracellular)
   Genes: MetaCyc_GH5Z_3385_MONOMER

15. (S)-malate:NAD+ oxidoreductase, EC 1.1.1.299, 1.1.1.37, 1.1.1.38
   H(+) + NADH(2-) + oxaloacetate <=> NAD(+) + (S)-malate  (intracellular)
   Genes: RoseRS_0253 or MetaCyc_GH5Z_703_MONOMER

16. enzyme N6-(dihydrolipoyl)lysine:NAD+ oxidoreductase, EC 1.8.1.4
   H(+) + NADH(2-) + Enzyme N6-(lipoyl)lysine <=> dihydrolipoylprotein + NAD(+)  (intracellular)
   Genes: RoseRS_3003 or RoseRS_1368 or RoseRS_1369 or RoseRS_1370 or RoseRS_1371 or RoseRS_1551 or RoseRS_1552 or RoseRS_1675 or RoseRS_3396 or RoseRS_3397 or RoseRS_2415 or RoseRS_2416 or RoseRS_1726 or RoseRS_1727 or RoseRS_1728 or RoseRS_2952

17. acetyl-CoA:enzyme N6-(dihydrolipoyl)lysine S-acetyltransferase, EC 2.3.1.12
   dihydrolipoylprotein + acetyl-CoA(4-) <=> CoA + [Dihydrolipoyllysine-residue acetyltransferase] S-acetyldihydrolipoyllysine  (intracellular)
   Genes: RoseRS_1726 or RoseRS_1727 or RoseRS_1728 or RoseRS_2952 or RoseRS_3003

18. Isocitrate:NAD+ oxidoreductase (decarboxylating), EC 1.1.1.286, 1.1.1.41
   NAD(+) + isocitrate(3-) <=> NADH(2-) + CO(2) + 2-oxoglutarate  (intracellular)
   Genes: RoseRS_0785

19. pyruvate:ferredoxin 2-oxidoreductase (CoA-acetylating), EC 1.2.7.-, 1.2.7.1
   H(+) + CO(2) + reduced ferredoxin + acetyl-CoA(4-) <=> CoA + oxidized ferredoxin + pyruvate  (intracellular)
   Genes: RoseRS_1213 or RoseRS_1726 or RoseRS_1727 or RoseRS_1728 or RoseRS_2952 or RoseRS_3003 or MetaCyc_GH5Z_1387_MONOMER

20. Pyruvate:carbon-dioxide ligase (ADP-forming), EC 6.4.1.1
   pyruvate + ATP + bicarbonate <=> H(+) + oxaloacetate + ADP + phosphate  (intracellular)
   Genes: RoseRS_3692

21. acetyl-CoA:oxaloacetate C-acetyltransferase (thioester-hydrolysing), EC 2.3.3.1, 2.3.3.3, 4.1.3.7
   H2O + acetyl-CoA(4-) + oxaloacetate <=> H(+) + CoA + citrate  (intracellular)
   Genes: RoseRS_3488 or MetaCyc_GH5Z_3532_MONOMER

22. citrate hydro-lyase (cis-aconitate-forming), EC 4.2.1.3, 4.2.1.4
   H2O + cis-aconitate(3-) <=> citrate  (intracellular)
   Genes: RoseRS_0235 or MetaCyc_GH5Z_237_MONOMER

23. acetyl-CoA:oxaloacetate C-acetyltransferase [(pro-S)-carboxymethyl-forming, ADP-phosphorylating], EC 2.3.3.8, 4.1.3.6
   CoA + citrate + ATP <=> acetyl-CoA(4-) + oxaloacetate + ADP + phosphate  (intracellular)
   Genes: RoseRS_3488

24. ATP:oxaloacetate carboxy-lyase (transphosphorylating;phosphoenolpyruvate-forming), EC 4.1.1.49
   CO(2) + ADP + phosphoenolpyruvate <=> ATP + oxaloacetate  (intracellular)
   Genes: RoseRS_2496 or RoseRS_2753 or RoseRS_3110

25. Isocitrate:NADP+ oxidoreductase, EC 1.1.1.42
   H(+) + oxalatosuccinate(3-) + NADPH <=> NADP(+) + isocitrate(3-)  (intracellular)
   Genes: RoseRS_0785

26. isocitrate hydro-lyase (cis-aconitate-forming), EC 4.2.1.3
   H2O + cis-aconitate(3-) <=> isocitrate(3-)  (intracellular)
   Genes: RoseRS_0235

Genes: RoseRS_1727, RoseRS_1728, RoseRS_2952, RoseRS_0954, RoseRS_1967, RoseRS_1968, RoseRS_1726, RoseRS_3003, MetaCyc_GH5Z_1752_MONOMER, MetaCyc_GH5Z_2451_MONOMER, RoseRS_1368, RoseRS_1369, RoseRS_1370, RoseRS_1371, RoseRS_1551, RoseRS_1552, RoseRS_1675, RoseRS_3396, RoseRS_3397, RoseRS_2415, RoseRS_2416, RoseRS_2496, RoseRS_2753, RoseRS_3110, MetaCyc_GH5Z_2532_MONOMER, RoseRS_3250, RoseRS_3930, RoseRS_4175, RoseRS_4176, RoseRS_0785, RoseRS_0235, MetaCyc_GH5Z_237_MONOMER, RoseRS_3488, MetaCyc_GH5Z_3532_MONOMER, RoseRS_0253, MetaCyc_GH5Z_703_MONOMER, RoseRS_1213, MetaCyc_GH5Z_1387_MONOMER, RoseRS_3692, RoseRS_2398, RoseRS_2399, RoseRS_2400, MetaCyc_GH5Z_3385_MONOMER

Subsystem: Citrate cycle (TCA cycle)